One subsystem of AGORA 1.03 Vibrio fluvialis I21563, a genome-scale metabolic model of Vibrio fluvialis I21563: 3 reactions and 4 genes.

reaction | equation | compartment | EC | gene rule | PMID
Superoxide Dismutase | 2 H+ + 2 superoxide → Hydrogen peroxide + O2 | cytosol | 1.15.1.1 | ((g.210315.CDS.555)) or ((g.210315.CDS.3924)) | -
hydrogen peroxide reductase (thioredoxin) | Hydrogen peroxide + Reduced thioredoxin → 2 H2O + Oxidized thioredoxin | cytosol | 1.11.1.15, 1.11.1.16 | g.210315.CDS.2424 | -
Hydrogen-Peroxide:Hydrogen-Peroxide Oxidoreductase Ec:1.11.1.6 | 2 Hydrogen peroxide → 2 H2O + O2 | cytosol | - | ((g.210315.CDS.3229)) or ((g.210315.CDS.3229)) | -

Subsystem: ROS detoxification